One carbon pool by folate in Corynebacterium ureicelerivorans
Subsystem of KBase model GCF_000747315.1, a genome-scale metabolic model of Corynebacterium ureicelerivorans. It holds 8 reactions and 5 genes.
The model file names no subsystems; reactions are grouped by the subsystem or pathway that their identifiers have in BiGG, VMH, KEGG or MetaCyc, so a group may be only a fragment of its pathway.

1. 5-methyltetrahydrofolate:NADP+ oxidoreductase, EC 1.5.1.20
   NADP + 5-Methyltetrahydrofolate ⇌ NADPH + H+ + 5-10-Methylenetetrahydrofolate  (cytosol)
   Genes: CUREI_RS00135

2. 5,10-methylenetetrahydrofolate:NADP+ oxidoreductase, EC 1.5.1.5
   NADP + 5-10-Methylenetetrahydrofolate ⇌ NADPH + 5-10-Methenyltetrahydrofolate  (cytosol)
   Genes: CUREI_RS02015

3. 5,10-Methenyltetrahydrofolate 5-hydrolase(decyclizing), EC 3.5.4.9
   H2O + 5-10-Methenyltetrahydrofolate ⇌ H+ + 10-Formyltetrahydrofolate  (cytosol)
   Genes: CUREI_RS06000 or CUREI_RS02015

4. Formate:tetrahydrofolate ligase (ADP-forming), EC 6.3.4.3
   ATP + Formate + Tetrahydrofolate ⇌ ADP + Phosphate + 10-Formyltetrahydrofolate  (cytosol)
   Genes: CUREI_RS06000

5. 5-methyltetrahydrofolate:NAD+ oxidoreductase, EC 1.5.1.20
   NAD + 5-Methyltetrahydrofolate ⇌ NADH + H+ + 5-10-Methylenetetrahydrofolate  (cytosol)
   Genes: CUREI_RS00135

6. 5-Formyltetrahydrofolate cyclo-ligase (ADP-forming), EC 6.3.3.2
   ATP + 5-Formyltetrahydrofolate → ADP + Phosphate + 5-10-Methenyltetrahydrofolate  (cytosol)
   Genes: CUREI_RS03645

7. 5,6,7,8-Tetrahydrofolate:NADP+ oxidoreductase, EC 1.5.1.3
   NADP + Tetrahydrofolate ⇌ NADPH + H+ + Dihydrofolate  (cytosol)
   Genes: CUREI_RS03475

8. Dihydrofolate:NADP+ oxidoreductase, EC 1.5.1.3
   NADP + Dihydrofolate ⇌ NADPH + H+ + Folate  (cytosol)
   Genes: CUREI_RS03475

Genes: CUREI_RS00135, CUREI_RS02015, CUREI_RS06000, CUREI_RS03645, CUREI_RS03475